One subsystem of mbry_add_from_modelseed (xinlia/BuildGEM), a genome-scale metabolic model of Methylocystis bryophila: 46 reactions.
The model file names no subsystems; reactions are grouped by the subsystem or pathway that their identifiers have in BiGG, VMH, KEGG or MetaCyc, so a group may be only a fragment of its pathway.

reaction | equation | compartment | EC | gene rule | PMID
Uroporphyrinogen I carboxy-lyase | UroporphyrinogenI + 4 H+ → CoproporphyrinogenI + 4 CO2 | cytosol | 4.1.1.37 | - | -
5-aminolevulinate hydro-lyase (adding 5-aminolevulinate and cyclizing; porphobilinogen-forming) | 2 5-Aminolevulinate → 2 H2O + H+ + Porphobilinogen | cytosol | 4.2.1.24 | - | -
porphobilinogen:(4-[2-carboxyethyl]-3-[carboxymethyl]pyrrol-2-yl)methyltransferase (hydrolysing) | 4 Porphobilinogen + H2O → 4 NH3 + Hydroxymethylbilane | cytosol | 2.5.1.61, 4.3.1.8 | - | -
Hydroxymethylbilane hydro-lyase(cyclizing) | Hydroxymethylbilane → H2O + UroporphyrinogenIII | cytosol | 4.2.1.75 | - | -
Uroporphyrinogen-III carboxy-lyase | UroporphyrinogenIII + 4 H+ → 4 CO2 + CoproporphyrinogenIII | cytosol | 4.1.1.37 | - | -
coproporphyrinogen-III:S-adenosyl-L-methionine oxidoreductase(decarboxylating) | CoproporphyrinogenIII + 2 S-Adenosyl-L-methionine → ProtoporphyrinogenIX + 2 CO2 + 2 L-Methionine + 2 5'-Deoxyadenosine | cytosol | 1.3.98.3, 1.3.99.22 | - | -
protoporphyrinogen IX:menaquinone oxidoreductase | ProtoporphyrinogenIX + 3 mql7 → Protoporphyrin + 3 Menaquinol | cytosol | 1.3.5.3 | - | -
protoheme ferro-lyase (protoporphyrin-forming) | Protoporphyrin + Fe2+ → Heme + 2 H+ | cytosol | 4.99.1.1 | - | -
protoheme IX farnesyltransferase | Heme + Farnesyldiphosphate + H2O → hemeO + PPi + H+ | cytosol | 2.5.1.- | - | -
rxn05121 | hemeO → hemeA | cytosol | - | - | -
S-Adenosyl-L-methionine:uroporphyrin-III C-methyltransferase | 2 S-Adenosyl-L-methionine + UroporphyrinogenIII → Precorrin 2 + 2 S-Adenosyl-homocysteine + H+ | cytosol | 2.1.1.107 | - | -
S-Adenosyl-L-methionine:uroporphyrin-III C-methyltransferase | NAD + Precorrin 2 → NADH + 2 H+ + Sirohydrochlorin | cytosol | 1.3.1.76 | - | -
S-Adenosyl-L-methionine:precorrin-4 C20-methyltransferase | S-Adenosyl-L-methionine + Precorrin 2 → Precorrin 3A + S-Adenosyl-homocysteine + H+ | cytosol | 2.1.1.130 | - | -
precorrin-3A,NADH:oxygen oxidoreductase (20-hydroxylating) | NADH + O2 + 2 H+ + Precorrin 3A → Precorrin 3B + H2O + NAD | cytosol | 1.14.13.83 | - | -
S-Adenosyl-L-methionine:precorrin-3B C17-methyltransferase | S-Adenosyl-L-methionine + Precorrin 3B → Precorrin 4 + S-Adenosyl-homocysteine + 2 H+ | cytosol | 2.1.1.131 | - | -
S-adenosyl-L-methionine:precorrin-4 C11 methyltransferase | S-Adenosyl-L-methionine + Precorrin 4 → Precorrin 5 + S-Adenosyl-homocysteine + H+ | cytosol | 2.1.1.133 | - | -
Precorrin 5 <=> Precorrin 6X | H2O + S-Adenosyl-L-methionine + Precorrin 5 → Precorrin 6A + S-Adenosyl-homocysteine + Acetate + 2 H+ | cytosol | 2.1.1.152 | - | -
(S)-4-Amino-5-oxopentanoate 4,5-aminomutase | 5-Aminolevulinate → L-Glutamate1-semialdehyde | cytosol | 5.4.3.8 | - | -
S-Adenosyl-L-methionine:uroporphyrin-III C-methyltransferase | Siroheme + 2 H+ → Sirohydrochlorin + Fe2+ | cytosol | 4.99.1.4 | - | -
Fe(II):oxygen oxidoreductase | O2 + 4 H+ + 4 Fe2+ → 4 fe3 + 2 H2O | cytosol | 1.16.3.1 | - | -
S-adenosyl-L-methionine:cobalt-factor-II C20-methyltransferase | Cobalt-precorrin 2 + S-Adenosyl-L-methionine → Cobalt-factor III + S-Adenosyl-homocysteine + H+ | cytosol | 2.1.1.151 | - | -
cobalt-precorrin-4 methyltransferase | Cobalt-precorrin 4 + S-Adenosyl-L-methionine → Cobalt-precorrin 5 + S-Adenosyl-homocysteine | cytosol | 2.1.1.133 | - | -
cobalt-precorrin 5A acylhydrolase | H2O + Cobalt-precorrin 5 → Cobalt-precorrin 5B + H+ + Acetaldehyde | cytosol | 3.7.1.12 | - | -
S-adenosyl-L-methionine:cobalt-precorrin-5B (C1)-methyltransferase | S-Adenosyl-L-methionine + Cobalt-precorrin 5B → S-Adenosyl-homocysteine + H+ + Cobalt-precorrin 6 | cytosol | 2.1.1.195 | - | -
precorrin-6A reductase | Cobalt-precorrin 6 + NADPH + 2 H+ → Cobalt-precorrin 6B + NADP | cytosol | 1.3.1.54 | - | -
rxn07588 | S-Adenosyl-L-methionine + Cobalt-precorrin 6B → S-Adenosyl-homocysteine + Cobalt-precorrin 7 | cytosol | 2.1.1.-, 2.1.1.132 | - | -
S-adenosyl-L-methionine:precorrin-7 C15-methyltransferase (C-12-decarboxylating) | Cobalt-precorrin 7 + S-Adenosyl-L-methionine → Cobalt-precorrin 8 + CO2 + S-Adenosyl-homocysteine + H+ | cytosol | 2.1.1.196 | - | -
precorrin-8X methylmutase | Cobalt-precorrin 8 → Cobyrinate + H+ | cytosol | 5.4.1.2, 5.4.99.60 | - | -
cobyrinate:L-glutamine amido-ligase (ADP-forming) | 2 H2O + 2 ATP + 2 L-Glutamine + Cobyrinate → 2 ADP + 2 Phosphate + 2 L-Glutamate + 2 H+ + Cob(II)yrinate diamide | cytosol | 6.3.5.11 | - | -
L-Glutamate:tRNA(Glu) ligase (AMP-forming) | tRNA-Glu + ATP + L-Glutamate → L-Glutamyl-tRNA-Glu + PPi + AMP + H+ | cytosol | 6.1.1.17, 6.1.1.24 | - | -
precorrin-6Y:NADP+ oxidoreductase | Precorrin 6B + NADP → NADPH + H+ + Precorrin 6A | cytosol | 1.3.1.54 | - | -
ATP:cob(I)yrinic acid-a,c-diamide Cobeta-adenosyltransferase | Cob(I)yrinate diamide + ATP → Adenosyl cobyrinate diamide + Triphosphate | cytosol | 2.5.1.17 | - | -
adenosylcobyric acid synthase (glutamine-hydrolysing) | 4 H2O + 4 ATP + 4 L-Glutamine + Adenosyl cobyrinate diamide → Adenosylcobyric acid + 4 ADP + 4 Phosphate + 4 L-Glutamate + 4 H+ | cytosol | 6.3.5.10 | - | -
adenosylcobyric acid:(R)-1-aminopropan-2-ol ligase (ADP-forming) | 1-Aminopropan-2-ol + ATP + Adenosylcobyric acid → ADP + Phosphate + H+ + Adenosyl cobinamide | cytosol | 6.3.1.10 | - | -
Adenosyl cobinamide kinase | ATP + Adenosyl cobinamide → Adenosyl cobinamide phosphate + ADP + H+ | cytosol | 2.7.1.156 | - | -
Adenosyl cobinamide phosphate guanyltransferase | GTP + Adenosyl cobinamide phosphate → Adenosylcobinamide-GDP + PPi | cytosol | 2.7.7.62 | - | -
Adenosylcobalamin 5'-phosphate synthase | alpha-Ribazole + Adenosylcobinamide-GDP → H+ + GMP + Calomide | cytosol | 2.7.8.26 | - | -
rxn04413 | GTP + Adenosyl cobinamide → GDP + H+ + Adenosyl cobinamide phosphate | cytosol | 2.7.1.156 | - | -
adenosylcobyric acid:(R)-1-aminopropan-2-yl phosphate ligase | (R)-1-Aminopropan-2-yl phosphate + ATP + Adenosylcobyric acid → ADP + Phosphate + H+ + Adenosyl cobinamide phosphate | cytosol | 6.3.1.10 | - | -
ATP:cobinamide Cobeta-adenosyltransferase | Cobinamide + ATP → Adenosyl cobinamide + Triphosphate | cytosol | 2.5.1.17 | - | -
ATP:cob(I)alamin Co-beta-adenosyltransferase | Cbl + ATP → Calomide + Triphosphate | cytosol | 2.5.1.17 | - | -
Nicotinate-nucleotide:dimethylbenzimidazole phospho-D-ribosyltransferase | Nicotinate ribonucleotide + Dimethylbenzimidazole → alpha-Ribazole 5'-phosphate + H+ + Niacin | cytosol | 2.4.2.21 | - | -
S-Adenosyl-L-methionine:1-precorrin-6Y C5,15-methyltransferase (C-12-decarboxylating) | 2 S-Adenosyl-L-methionine + Precorrin 6B → CO2 + 2 S-Adenosyl-homocysteine + 2 H+ + Precorrin 8 | cytosol | 2.1.1.132 | - | -
Precorrin 8X 11,12-methylmutase | Precorrin 8 + 3 H+ → Hydrogenobyrinate | cytosol | 5.4.1.2, 5.4.99.61 | - | -
rxn06887 | 2 H2O + 2 ATP + 2 L-Glutamine + Hydrogenobyrinate → Hydrogenobyrinate diamide + 2 ADP + 2 Phosphate + 2 L-Glutamate + 2 H+ | cytosol | 6.3.5.9 | - | -
hydrogenobyrinic-acid-a,c-diamide:cobalt cobalt-ligase (ADP-forming) | Co2+ + H2O + ATP + Hydrogenobyrinate diamide → Cob(II)yrinate diamide + ADP + Phosphate + 5 H+ | cytosol | 6.6.1.2 | - | -

Subsystem: Porphyrin and chlorophyll metabolism